One subsystem of Mus musculus (SchroederLabWSU/ecMMU1868-TPS), a genome-scale metabolic model of Mus musculus: 223 reactions and 69 genes (part 2 of 2).

- 5Alpha-Androstane-3,17-Dione + H+ + NADH => Androsterone + NAD+ in the endoplasmic_reticulum. 3 alpha-hydroxysteroid dehydrogenase (type 3) (EC 1.1.1.50), encoded by Akr1c6.
- Androsterone + H+ + NADPH + 1.5 Oxygen => 16Alpha-Hydroxydehydroepiandrosterone + 2 H2O + NADP+ in the endoplasmic_reticulum. 17-beta-hydroxysteroid dehydrogenase (type 7), encoded by Hsd17b7.
- 16Alpha-Hydroxydehydroepiandrosterone + H+ + NADH => 5Alpha-Androstane-3,17-Dione + H2O + NAD+ in the endoplasmic_reticulum. 3 beta-hydroxysteroid dehydrogenase type 1, encoded by Hsd3b2.
- 5Alpha-Androstane-3,17-Dione + H+ + NADPH => Androsterone + NADP+ in the endoplasmic_reticulum. 3 alpha-hydroxysteroid dehydrogenase (type 3) (EC 1.1.1.50), encoded by Akr1c6.
- Androsterone + NAD+ => 5Alpha-Androstane-3,17-Dione + H+ + NADH in the endoplasmic_reticulum. 3 alpha-hydroxysteroid dehydrogenase (type 3) (reversible) (EC 1.1.1.50), encoded by Akr1c6.
- Androsterone + NADP+ => 5Alpha-Androstane-3,17-Dione + H+ + NADPH in the endoplasmic_reticulum. 3 alpha-hydroxysteroid dehydrogenase (type 3) (reversible) (EC 1.1.1.50), encoded by Akr1c6.
- 16Alpha-Hydroxydehydroepiandrosterone + H+ + NADPH => 5Alpha-Androstane-3,17-Dione + H2O + NADP+ in the endoplasmic_reticulum. 3 beta-hydroxysteroid dehydrogenase type 1, encoded by Hsd3b2.
- Androst-4-Ene-3,17-Dione + H+ + NADPH => 5Alpha-Androstane-3,17-Dione + NADP+ in the endoplasmic_reticulum. 3-oxo-5-alpha-steroid 4-dehydrogenase (EC 1.3.1.22), encoded by Srd5a2.
- Cholesterol + H+ + Sulfate => Cholesterol Sulfate + H2O in the endoplasmic_reticulum. Steryl-sulfatase (reversible) (EC 3.1.6.2), encoded by Sts.
- Cholesterol Sulfate + H2O => Cholesterol + H+ + Sulfate in the endoplasmic_reticulum. Steryl-sulfatase (EC 3.1.6.2), encoded by Sts.
- H+ + Pregnenolone + Sulfate => H2O + Pregnenolone Sulfate in the endoplasmic_reticulum. Steryl-sulfatase (reversible) (EC 3.1.6.2), encoded by Sts.
- H2O + Pregnenolone Sulfate => H+ + Pregnenolone + Sulfate in the endoplasmic_reticulum. Steryl-sulfatase (EC 3.1.6.2), encoded by Sts.
- NAD+ + Pregnenolone => H+ + NADH + Progesterone in the endoplasmic_reticulum. 3 beta-hydroxysteroid dehydrogenase/delta 5-->4-isomerase type I (EC 5.3.3.1), encoded by Hsd3b2.
- H+ + NADPH + Oxygen + Progesterone => 17Alpha-Hydroxyprogesterone + H2O + NADP+ in the endoplasmic_reticulum. Cytochrome P450 17A1 (EC 1.14.99.9), encoded by Cyp17a1.
- 17Alpha-Hydroxyprogesterone + H+ + NADPH + 0.5 Oxygen => Acetaldehyde + Androst-4-Ene-3,17-Dione + H2O + NADP+ in the endoplasmic_reticulum. Cytochrome P450 17A1 (EC 1.14.99.9), encoded by Cyp17a1.
- 17Alpha-Hydroxyprogesterone + H+ + NADPH + Oxygen => 11-Deoxycortisol + H2O + NADP+ in the endoplasmic_reticulum. Steroid 21-hydroxylase (EC 1.14.13), encoded by Cyp21a1.
- H+ + NADPH + Oxygen + Progesterone => 11-Deoxycorticosterone + H2O + NADP+ in the endoplasmic_reticulum. Steroid 21-hydroxylase (EC 1.14.13), encoded by Cyp21a1.
- H+ + NADPH + Oxygen + Pregnenolone => 17Alpha-Hydroxypregnenolone + H2O + NADP+ in the endoplasmic_reticulum. Cytochrome P450 17A1 (EC 1.14.99.9), encoded by Cyp17a1.
- 17Alpha-Hydroxypregnenolone + NAD+ => 17Alpha-Hydroxyprogesterone + H+ + NADH in the endoplasmic_reticulum. 3 beta-hydroxysteroid dehydrogenase/delta 5-->4-isomerase type I (EC 5.3.3.1), encoded by Hsd3b2.
- 17Alpha-Hydroxypregnenolone + H+ + NADPH + 0.5 Oxygen => Acetaldehyde + 3Beta-Hydroxyandrost-5-En-17-One + H2O + NADP+ in the endoplasmic_reticulum. Cytochrome P450 17A1 (EC 1.14.99.9), encoded by Cyp17a1.
- Estrone 3-Sulfate + H2O => Estrone + H+ + Sulfate in the endoplasmic_reticulum. Steryl-sulfatase (EC 3.1.6.2), encoded by Sts.
- H+ + NADPH + Oxygen + Pregnenolone => 21-Hydroxypregnenolone + H2O + NADP+ in the cytoplasm. Formation of 21-Hydroxypregnenolone, encoded by Cyp21a1.
- H+ + NADPH + Progesterone => (20S)-20-Hydroxypregn-4-En-3-One + NADP+ in the cytoplasm. Aldo-keto reductase family 1, member C1 (chlordecone reductase; 3-alpha hydroxysteroid dehydrogenase, type I; dihydrodiol dehydrogenase 4) (EC 1.1.1.149), encoded by Akr1c21.
- Androst-4-Ene-3,17-Dione + H+ + NADPH + Oxygen => 19-Hydroxyandrost-4-Ene-3,17-Dione + H2O + NADP+ in the cytoplasm. Hydroxylation of Androst-4-Ene-3, 17-Dione, encoded by Cyp2d22.
- Cholesterol + 3'-Phosphoadenylyl Sulfate => Cholesterol Sulfate + H+ + Adenosine 3,5-Bismonophosphate in the cytoplasm. Steroid sulfotransferase (EC 2.8.2.2), encoded by Sult2b1.
- Cholesterol Sulfate + H2O => Cholesterol + H+ + Sulfate in the cytoplasm. Steryl-sulfatase (EC 3.1.6.2), encoded by Sts.
- Cholesterol + 3'-Phosphoadenylyl Sulfate => Cholesterol Sulfate + H+ + Adenosine 3,5-Bismonophosphate in the cytoplasm. Steroid sulfotransferase (EC 2.8.2.2), encoded by Sult1a1.
- Cholesterol + H+ + Sulfate => Cholesterol Sulfate + H2O in the cytoplasm. Steryl-sulfatase (reversible) (EC 3.1.6.2), encoded by Sts.
- 17Alpha-Hydroxypregnenolone + H+ + Sulfate => 17Alpha-Hydroxypregnenolone Sulfate + H2O in the cytoplasm. Steryl-Sulfatase (reversible), encoded by Sts.
- 17Alpha-Hydroxypregnenolone Sulfate + H2O => 17Alpha-Hydroxypregnenolone + H+ + Sulfate in the cytoplasm. Steryl-Sulfatase, encoded by Sts.
- 17Alpha-Hydroxypregnenolone + H+ + NADPH + Oxygen => 17Alpha,21-Dihydroxypregnenolone + H2O + NADP+ in the cytoplasm. 17Alpha-Hydroxypregnenolone, Hydrogen-Donor:Oxygen Oxidoreductase (21-Hydroxylating), encoded by Cyp21a1.
- 17Alpha,21-Dihydroxypregnenolone + NAD+ => 11-Deoxycortisol + H+ + NADH in the cytoplasm. 3Beta-Hydroxy-Delta5-Steroid Dehydrogenase, encoded by Hsd3b6.
- 17Alpha,21-Dihydroxypregnenolone + NAD+ => 11-Deoxycortisol + H+ + NADH in the cytoplasm. 3Beta-Hydroxy-Delta5-Steroid Dehydrogenase, encoded by Hsd3b1.
- 17Alpha,21-Dihydroxypregnenolone + NAD+ => 11-Deoxycortisol + H+ + NADH in the cytoplasm. 3Beta-Hydroxy-Delta5-Steroid Dehydrogenase, encoded by Hsd3b5.
- 17Alpha,21-Dihydroxypregnenolone + NAD+ => 11-Deoxycortisol + H+ + NADH in the cytoplasm. 3Beta-Hydroxy-Delta5-Steroid Dehydrogenase, encoded by Hsd3b3.
- 17Alpha,21-Dihydroxypregnenolone + NAD+ => 11-Deoxycortisol + H+ + NADH in the cytoplasm. 3Beta-Hydroxy-Delta5-Steroid Dehydrogenase, encoded by Hsd3b2.
- 17Alpha,21-Dihydroxypregnenolone + NAD+ => 11-Deoxycortisol + H+ + NADH in the cytoplasm. 3Beta-Hydroxy-Delta5-Steroid Dehydrogenase, encoded by Hsd3b4.
- 17Alpha,21-Dihydroxypregnenolone + NAD+ => 11-Deoxycortisol + H+ + NADH in the cytoplasm. 3Beta-Hydroxy-Delta5-Steroid Dehydrogenase, encoded by Hsd3b8.
- 17Alpha-Hydroxypregnenolone + NAD+ => 17Alpha-Hydroxyprogesterone + H+ + NADH in the cytoplasm. 3 beta-hydroxysteroid dehydrogenase/delta 5-->4-isomerase type I (EC 5.3.3.1), encoded by Hsd3b6.
- 17Alpha-Hydroxyprogesterone + H+ + NADPH + Oxygen => 11-Deoxycortisol + H2O + NADP+ in the cytoplasm. Steroid 21-Monooxygenase, encoded by Cyp21a1.
- 17Alpha-Hydroxyprogesterone + H+ + NADPH + Oxygen => 4-Pregnene-11Beta,17Alpha-Diol-3,20-Dione + H2O + NADP+ in the cytoplasm. Steroid, Reduced-Adrenal-Ferredoxin:Oxygen Oxidoreductase (11-Hydroxylating), encoded by Cyp11b2.
- 17Alpha-Hydroxyprogesterone + H+ + NADPH + Oxygen => 4-Pregnene-11Beta,17Alpha-Diol-3,20-Dione + H2O + NADP+ in the cytoplasm. Steroid, Reduced-Adrenal-Ferredoxin:Oxygen Oxidoreductase (11-Hydroxylating), encoded by Cyp11b1.
- 17Alpha-Hydroxyprogesterone + NADPH + Oxygen => Acetate + Androst-4-Ene-3,17-Dione + H2O + NADP+ in the cytoplasm. RE1096, no gene assigned.
- Androst-4-Ene-3,17-Dione + H+ + NADPH => NADP+ + Testosterone in the cytoplasm. 17Beta-Estradiol 17-Dehydrogenase (reversible) (EC 1.1.1.64), encoded by Rdh8.
- NADP+ + Testosterone => Androst-4-Ene-3,17-Dione + H+ + NADPH in the cytoplasm. 17Beta-Estradiol 17-Dehydrogenase (EC 1.1.1.64), encoded by Rdh8.
- 3'-Phosphoadenylyl Sulfate + Testosterone => H+ + Adenosine 3,5-Bismonophosphate + Testosterone Sulfate in the cytoplasm. Testosterone sulfotransferase, encoded by Sult2a1.
- 3'-Phosphoadenylyl Sulfate + Testosterone => H+ + Adenosine 3,5-Bismonophosphate + Testosterone Sulfate in the cytoplasm. Testosterone sulfotransferase, encoded by Sult2a6.
- 3'-Phosphoadenylyl Sulfate + Testosterone => H+ + Adenosine 3,5-Bismonophosphate + Testosterone Sulfate in the cytoplasm. Testosterone sulfotransferase, encoded by Sult2a5.
- 3'-Phosphoadenylyl Sulfate + Testosterone => H+ + Adenosine 3,5-Bismonophosphate + Testosterone Sulfate in the cytoplasm. Testosterone sulfotransferase, encoded by Sult2a3.
- 3'-Phosphoadenylyl Sulfate + Testosterone => H+ + Adenosine 3,5-Bismonophosphate + Testosterone Sulfate in the cytoplasm. Testosterone sulfotransferase, encoded by Sult2a4.
- 3'-Phosphoadenylyl Sulfate + Testosterone => H+ + Adenosine 3,5-Bismonophosphate + Testosterone Sulfate in the cytoplasm. Testosterone sulfotransferase, encoded by Sult1a1.
- 17Alpha-Hydroxypregnenolone + NAD+ => 17Alpha-Hydroxyprogesterone + H+ + NADH in the cytoplasm. 3 beta-hydroxysteroid dehydrogenase/delta 5-->4-isomerase type I (EC 5.3.3.1), encoded by Hsd3b1.
- 17Alpha-Hydroxypregnenolone + NAD+ => 17Alpha-Hydroxyprogesterone + H+ + NADH in the cytoplasm. 3 beta-hydroxysteroid dehydrogenase/delta 5-->4-isomerase type I (EC 5.3.3.1), encoded by Hsd3b5.
- 17Alpha-Hydroxypregnenolone + NAD+ => 17Alpha-Hydroxyprogesterone + H+ + NADH in the cytoplasm. 3 beta-hydroxysteroid dehydrogenase/delta 5-->4-isomerase type I (EC 5.3.3.1), encoded by Hsd3b3.
- 17Alpha-Hydroxypregnenolone + NAD+ => 17Alpha-Hydroxyprogesterone + H+ + NADH in the cytoplasm. 3 beta-hydroxysteroid dehydrogenase/delta 5-->4-isomerase type I (EC 5.3.3.1), encoded by Hsd3b2.
- 17Alpha-Hydroxypregnenolone + NAD+ => 17Alpha-Hydroxyprogesterone + H+ + NADH in the cytoplasm. 3 beta-hydroxysteroid dehydrogenase/delta 5-->4-isomerase type I (EC 5.3.3.1), encoded by Hsd3b4.
- 17Alpha-Hydroxypregnenolone + NAD+ => 17Alpha-Hydroxyprogesterone + H+ + NADH in the cytoplasm. 3 beta-hydroxysteroid dehydrogenase/delta 5-->4-isomerase type I (EC 5.3.3.1), encoded by Hsd3b8.
- 17Alpha-Hydroxypregnenolone + NADPH + Oxygen => Acetate + 3Beta-Hydroxyandrost-5-En-17-One + H2O + NADP+ in the cytoplasm. RE1134, no gene assigned.
- 3Beta-Hydroxyandrost-5-En-17-One + 3'-Phosphoadenylyl Sulfate => 3Beta-Hydroxyandrost-5-En-17-One 3-Sulfate + H+ + Adenosine 3,5-Bismonophosphate in the cytoplasm. Dehydroepiandrosterone sulfotransferase (EC 2.8.2.15, 2.8.2.2), encoded by Sult1e1.
- 3Beta-Hydroxyandrost-5-En-17-One 3-Sulfate + H2O => 3Beta-Hydroxyandrost-5-En-17-One + H+ + Sulfate in the cytoplasm. Steryl-sulfatase (EC 3.1.6.2), encoded by Sts.
- 3Beta-Hydroxyandrost-5-En-17-One + 3'-Phosphoadenylyl Sulfate => 3Beta-Hydroxyandrost-5-En-17-One 3-Sulfate + H+ + Adenosine 3,5-Bismonophosphate in the cytoplasm. Dehydroepiandrosterone sulfotransferase (EC 2.8.2.15, 2.8.2.2), encoded by Sult2a1.
- 3Beta-Hydroxyandrost-5-En-17-One + 3'-Phosphoadenylyl Sulfate => 3Beta-Hydroxyandrost-5-En-17-One 3-Sulfate + H+ + Adenosine 3,5-Bismonophosphate in the cytoplasm. Dehydroepiandrosterone sulfotransferase (EC 2.8.2.15, 2.8.2.2), encoded by Sult2a6.
- 3Beta-Hydroxyandrost-5-En-17-One + 3'-Phosphoadenylyl Sulfate => 3Beta-Hydroxyandrost-5-En-17-One 3-Sulfate + H+ + Adenosine 3,5-Bismonophosphate in the cytoplasm. Dehydroepiandrosterone sulfotransferase (EC 2.8.2.15, 2.8.2.2), encoded by Sult2a5.
- 3Beta-Hydroxyandrost-5-En-17-One + 3'-Phosphoadenylyl Sulfate => 3Beta-Hydroxyandrost-5-En-17-One 3-Sulfate + H+ + Adenosine 3,5-Bismonophosphate in the cytoplasm. Dehydroepiandrosterone sulfotransferase (EC 2.8.2.15, 2.8.2.2), encoded by Sult2a3.
- 3Beta-Hydroxyandrost-5-En-17-One + 3'-Phosphoadenylyl Sulfate => 3Beta-Hydroxyandrost-5-En-17-One 3-Sulfate + H+ + Adenosine 3,5-Bismonophosphate in the cytoplasm. Dehydroepiandrosterone sulfotransferase (EC 2.8.2.15, 2.8.2.2), encoded by Sult2a4.
- 3Beta-Hydroxyandrost-5-En-17-One + 3'-Phosphoadenylyl Sulfate => 3Beta-Hydroxyandrost-5-En-17-One 3-Sulfate + H+ + Adenosine 3,5-Bismonophosphate in the cytoplasm. Dehydroepiandrosterone sulfotransferase (EC 2.8.2.15, 2.8.2.2), encoded by Sult1a1.
- H+ + Pregnenolone + Sulfate => H2O + Pregnenolone Sulfate in the cytoplasm. Steryl-sulfatase (reversible) (EC 3.1.6.2), encoded by Sts.
- H2O + Pregnenolone Sulfate => H+ + Pregnenolone + Sulfate in the cytoplasm. Steryl-sulfatase (EC 3.1.6.2), encoded by Sts.
- H+ + NADPH + Oxygen + Pregnenolone => 21-Hydroxypregnenolone + H2O + NADP+ in the cytoplasm. Pregnenolone, Hydrogen-Donor:Oxygen Oxidoreductase (21-Hydroxylating), encoded by Cyp21a1.
- 21-Hydroxypregnenolone + NAD+ => 11-Deoxycorticosterone + H+ + NADH in the cytoplasm. 3Beta-Hydroxy-Delta5-Steroid Dehydrogenase, encoded by Hsd3b6.
- 21-Hydroxypregnenolone + NAD+ => 11-Deoxycorticosterone + H+ + NADH in the cytoplasm. 3Beta-Hydroxy-Delta5-Steroid Dehydrogenase, encoded by Hsd3b1.
- 21-Hydroxypregnenolone + NAD+ => 11-Deoxycorticosterone + H+ + NADH in the cytoplasm. 3Beta-Hydroxy-Delta5-Steroid Dehydrogenase, encoded by Hsd3b5.
- 21-Hydroxypregnenolone + NAD+ => 11-Deoxycorticosterone + H+ + NADH in the cytoplasm. 3Beta-Hydroxy-Delta5-Steroid Dehydrogenase, encoded by Hsd3b3.
- 21-Hydroxypregnenolone + NAD+ => 11-Deoxycorticosterone + H+ + NADH in the cytoplasm. 3Beta-Hydroxy-Delta5-Steroid Dehydrogenase, encoded by Hsd3b2.
- 21-Hydroxypregnenolone + NAD+ => 11-Deoxycorticosterone + H+ + NADH in the cytoplasm. 3Beta-Hydroxy-Delta5-Steroid Dehydrogenase, encoded by Hsd3b4.
- 21-Hydroxypregnenolone + NAD+ => 11-Deoxycorticosterone + H+ + NADH in the cytoplasm. 3Beta-Hydroxy-Delta5-Steroid Dehydrogenase, encoded by Hsd3b8.
- NAD+ + Pregnenolone => Pregn-5-Ene-3,20-Dione + H+ + NADH in the cytoplasm. 3Beta-Hydroxy-Delta5-Steroid Dehydrogenase, encoded by Hsd3b6.
- Pregn-5-Ene-3,20-Dione => Progesterone in the cytoplasm. Steroid Delta-Isomerase, encoded by Hsd3b6.
- H+ + NADPH + Oxygen + Progesterone => 17Alpha-Hydroxyprogesterone + H2O + NADP+ in the cytoplasm. Steroid 17Alpha-Monooxygenase, encoded by Cyp17a1.
- H+ + NADPH + Oxygen + Progesterone => 11Beta-Hydroxyprogesterone + H2O + NADP+ in the cytoplasm. Progesterone, Reduced Ferredoxin:Oxygen Oxidoreductase (11-Hydroxylating), encoded by Cyp11b2.
- H+ + NADPH + Oxygen + Progesterone => 11Beta-Hydroxyprogesterone + H2O + NADP+ in the cytoplasm. Progesterone, Reduced Ferredoxin:Oxygen Oxidoreductase (11-Hydroxylating), encoded by Cyp11b1.
- H+ + NADPH + Progesterone => 5Alpha-Pregnane-3,20-Dione + NADP+ in the cytoplasm. Transferred to 1.3.1.30 And 1.3.1.22 (reversible), no gene assigned.
- 5Alpha-Pregnane-3,20-Dione + NADP+ => H+ + NADPH + Progesterone in the cytoplasm. Transferred to 1.3.1.30 And 1.3.1.22, no gene assigned.
- H+ + NADPH + Oxygen + Progesterone => 11-Deoxycorticosterone + H2O + NADP+ in the cytoplasm. Steroid 21-Monooxygenase, encoded by Cyp21a1.
- Pregn-5-Ene-3,20-Dione => Progesterone in the cytoplasm. Steroid Delta-Isomerase, encoded by Hsd3b1.
- Pregn-5-Ene-3,20-Dione => Progesterone in the cytoplasm. Steroid Delta-Isomerase, encoded by Hsd3b5.
- Pregn-5-Ene-3,20-Dione => Progesterone in the cytoplasm. Steroid Delta-Isomerase, encoded by Hsd3b3.
- Pregn-5-Ene-3,20-Dione => Progesterone in the cytoplasm. Steroid Delta-Isomerase, encoded by Hsd3b2.
- Pregn-5-Ene-3,20-Dione => Progesterone in the cytoplasm. Steroid Delta-Isomerase, encoded by Hsd3b4.
- Pregn-5-Ene-3,20-Dione => Progesterone in the cytoplasm. Steroid Delta-Isomerase, encoded by Hsd3b8.
- NAD+ + Pregnenolone => Pregn-5-Ene-3,20-Dione + H+ + NADH in the cytoplasm. 3Beta-Hydroxy-Delta5-Steroid Dehydrogenase, encoded by Hsd3b1.
- NAD+ + Pregnenolone => Pregn-5-Ene-3,20-Dione + H+ + NADH in the cytoplasm. 3Beta-Hydroxy-Delta5-Steroid Dehydrogenase, encoded by Hsd3b5.
- NAD+ + Pregnenolone => Pregn-5-Ene-3,20-Dione + H+ + NADH in the cytoplasm. 3Beta-Hydroxy-Delta5-Steroid Dehydrogenase, encoded by Hsd3b3.
- NAD+ + Pregnenolone => Pregn-5-Ene-3,20-Dione + H+ + NADH in the cytoplasm. 3Beta-Hydroxy-Delta5-Steroid Dehydrogenase, encoded by Hsd3b2.
- NAD+ + Pregnenolone => Pregn-5-Ene-3,20-Dione + H+ + NADH in the cytoplasm. 3Beta-Hydroxy-Delta5-Steroid Dehydrogenase, encoded by Hsd3b4.
- NAD+ + Pregnenolone => Pregn-5-Ene-3,20-Dione + H+ + NADH in the cytoplasm. 3Beta-Hydroxy-Delta5-Steroid Dehydrogenase, encoded by Hsd3b8.
- NAD+ + Pregnenolone => H+ + NADH + Progesterone in the cytoplasm. 3 beta-hydroxysteroid dehydrogenase/delta 5-->4-isomerase type I (EC 5.3.3.1), encoded by Hsd3b6.
- NAD+ + Pregnenolone => H+ + NADH + Progesterone in the cytoplasm. 3 beta-hydroxysteroid dehydrogenase/delta 5-->4-isomerase type I (EC 5.3.3.1), encoded by Hsd3b1.
- NAD+ + Pregnenolone => H+ + NADH + Progesterone in the cytoplasm. 3 beta-hydroxysteroid dehydrogenase/delta 5-->4-isomerase type I (EC 5.3.3.1), encoded by Hsd3b5.
- NAD+ + Pregnenolone => H+ + NADH + Progesterone in the cytoplasm. 3 beta-hydroxysteroid dehydrogenase/delta 5-->4-isomerase type I (EC 5.3.3.1), encoded by Hsd3b3.
- NAD+ + Pregnenolone => H+ + NADH + Progesterone in the cytoplasm. 3 beta-hydroxysteroid dehydrogenase/delta 5-->4-isomerase type I (EC 5.3.3.1), encoded by Hsd3b2.
- NAD+ + Pregnenolone => H+ + NADH + Progesterone in the cytoplasm. 3 beta-hydroxysteroid dehydrogenase/delta 5-->4-isomerase type I (EC 5.3.3.1), encoded by Hsd3b4.
- NAD+ + Pregnenolone => H+ + NADH + Progesterone in the cytoplasm. 3 beta-hydroxysteroid dehydrogenase/delta 5-->4-isomerase type I (EC 5.3.3.1), encoded by Hsd3b8.
- 3'-Phosphoadenylyl Sulfate + Pregnenolone => H+ + Adenosine 3,5-Bismonophosphate + Pregnenolone Sulfate in the cytoplasm. Steroid sulfotransferase (EC 2.8.2.2), encoded by Sult2a1.
- 3'-Phosphoadenylyl Sulfate + Pregnenolone => H+ + Adenosine 3,5-Bismonophosphate + Pregnenolone Sulfate in the cytoplasm. Steroid sulfotransferase (EC 2.8.2.2), encoded by Sult2a6.
- 3'-Phosphoadenylyl Sulfate + Pregnenolone => H+ + Adenosine 3,5-Bismonophosphate + Pregnenolone Sulfate in the cytoplasm. Steroid sulfotransferase (EC 2.8.2.2), encoded by Sult2a5.
- 3'-Phosphoadenylyl Sulfate + Pregnenolone => H+ + Adenosine 3,5-Bismonophosphate + Pregnenolone Sulfate in the cytoplasm. Steroid sulfotransferase (EC 2.8.2.2), encoded by Sult2a3.
- 3'-Phosphoadenylyl Sulfate + Pregnenolone => H+ + Adenosine 3,5-Bismonophosphate + Pregnenolone Sulfate in the cytoplasm. Steroid sulfotransferase (EC 2.8.2.2), encoded by Sult2a4.
- 3'-Phosphoadenylyl Sulfate + Pregnenolone => H+ + Adenosine 3,5-Bismonophosphate + Pregnenolone Sulfate in the cytoplasm. Steroid sulfotransferase (EC 2.8.2.2), encoded by Sult2b1.
- 3'-Phosphoadenylyl Sulfate + Pregnenolone => H+ + Adenosine 3,5-Bismonophosphate + Pregnenolone Sulfate in the cytoplasm. Steroid sulfotransferase (EC 2.8.2.2), encoded by Sult1a1.
- Estrone + 3'-Phosphoadenylyl Sulfate => Estrone 3-Sulfate + H+ + Adenosine 3,5-Bismonophosphate in the cytoplasm. Estrogen sulfotransferase (EC 2.8.2.4), encoded by Sult1e1.
- Estrone 3-Sulfate + H2O => Estrone + H+ + Sulfate in the cytoplasm. Steryl-sulfatase (EC 3.1.6.2), encoded by Sts.
- Estrone + 3'-Phosphoadenylyl Sulfate => Estrone 3-Sulfate + H+ + Adenosine 3,5-Bismonophosphate in the cytoplasm. Estrogen sulfotransferase (EC 2.8.2.4), encoded by Sult1a1.
- Estrone + H+ + NADPH => Estradiol + NADP+ in the cytoplasm. Testicular 17-beta-hydroxysteroid dehydrogenase (EC 1.1.1.51, 1.1.1.62), encoded by Hsd17b1.
- Estradiol + NADP+ => Estrone + H+ + NADPH in the cytoplasm. Testicular 17-beta-hydroxysteroid dehydrogenase (reversible) (EC 1.1.1.51, 1.1.1.62), encoded by Hsd17b1.
- Estrone + H+ + NADPH => Estradiol + NADP+ in the cytoplasm. Testicular 17-beta-hydroxysteroid dehydrogenase (EC 1.1.1.51, 1.1.1.62), encoded by Hsd17b8.
- Estradiol + NADP+ => Estrone + H+ + NADPH in the cytoplasm. Testicular 17-beta-hydroxysteroid dehydrogenase (reversible) (EC 1.1.1.51, 1.1.1.62), encoded by Hsd17b8.
- Cortisone + H+ + NADPH => Cortisol + NADP+ in the endoplasmic_reticulum. 11-beta-hydroxysteroid dehydrogenase type 1 (EC 1.1.1.146), encoded by Hsd11b1.
- Cortisol + NADP+ => Cortisone + H+ + NADPH in the endoplasmic_reticulum. 11-beta-hydroxysteroid dehydrogenase type 1 (reversible) (EC 1.1.1.146), encoded by Hsd11b1.
- Cortisone + H+ + NADH => Cortisol + NAD+ in the endoplasmic_reticulum. 11-beta-hydroxysteroid dehydrogenase type 2 (EC 1.1.1.146), encoded by Hsd11b2.
- Cortisol + NAD+ => Cortisone + H+ + NADH in the endoplasmic_reticulum. 11-beta-hydroxysteroid dehydrogenase type 2 (reversible) (EC 1.1.1.146), encoded by Hsd11b2.

Subsystem: Steroid metabolism